211110.3 (emmamglass/PATHGENN), a genome-scale metabolic model of Streptococcus agalactiae NEM316: subsystems with one or two reactions
The model file names no subsystems; reactions are grouped by the subsystem or pathway that their identifiers have in BiGG, VMH, KEGG or MetaCyc, so a group may be only a fragment of its pathway.
The model names genes by KEGG entries, such as cai:Caci_1098. These are probably homologs, not this organism's own genes.

- Phosphoenolpyruvate + Glycerone => Pyruvate + Glycerone-phosphate in the cytosol. Phosphoenolpyruvate:glycerone phosphotransferase (EC 2.7.1.121), encoded by cai:Caci_1098 or san:gbs1695 or san:gbs1694 or sag:SAG1652 or six:BSY16_5148.
Subsystem: glycerol degradation V

- 3-Oxostearoyl-CoA + NADPH + H+ <=> 3-Hydroxystearoyl-CoA + NADP in the cytosol. rxn07573 (EC 1.1.1.-), encoded by sag:SAG1544 or sag:SAG0348 or tte:TTE1472.
Subsystem: Biosynthesis of unsaturated fatty acids

- L-Ascorbate + Protein N-pros-phosphohistidine <=> L-Ascorbate 6-phosphate + Protein histidine in the cytosol. rxn07486 (EC 2.7.1.69), encoded by pih:UB51_09680 or sez:Sez_0126 or sag:SAG1814 or sag:SAG1815 or san:gbs0193 or sag:SAG0197 or sag:SAG1813.
- H2O + L-Ascorbate 6-phosphate <=> 3-keto-L-gulonate-6-phosphate in the cytosol. L-ascorbate 6-phosphate lactonase (EC 3.1.1.-), encoded by san:gbs1841.
Subsystem: Ascorbate and aldarate metabolism

- 3-Vinylcatechol + O2 => 2-Hydroxy-6-oxoocta-2,4,7-trienoate + H+ in the cytosol. rxn03704 (EC 1.13.11.2), encoded by sag:SAG2080 or eth:CK496_10550.
- Acrylamide + H2O => Acrylate + NH3 in the cytosol. Acrylamidase (EC 3.5.1.4), encoded by san:gbs1540 or san:gbs1660 or lagg:B0E33_10030.
Subsystem: Styrene degradation

- 4-Chlorocatechol + O2 => 5-Chloro-2-hydroxymuconic semialdehyde + H+ in the cytosol. rxn03706 (EC 1.13.11.2), encoded by sag:SAG2080 or eth:CK496_10550.
Subsystem: Chlorocyclohexane and chlorobenzene degradation

- cis-3-Chloro-2-propene-1-ol + NAD <=> cis-3-Chloroallyl aldehyde + NADH + H+ in the cytosol. cis-3-Chloro-2-propene-1-ol:NAD+ oxidoreductase (EC 1.1.1.1), encoded by std:SPPN_10495 or sag:SAG0428 or sag:SAG0053 or san:gbs0054.
Subsystem: Chloroalkane and chloroalkene degradation

- (2-Naphthyl)methanol + NAD <=> 2-Naphthaldehyde + NADH + H+ in the cytosol. Alcohol:Nad+ Oxidoreductase (EC 1.1.1.1), encoded by std:SPPN_10495 or sag:SAG0428 or sag:SAG0053 or san:gbs0054.
- 1-Naphthalenemethanol + NAD <=> 1-Naphthaldehyde + NADH + H+ in the cytosol. 1-Hydroxymethylnaphthalene:Nad+ Oxidoreductase (EC 1.1.1.1), encoded by std:SPPN_10495 or sag:SAG0428 or sag:SAG0053 or san:gbs0054.
Subsystem: Naphthalene degradation

- 3,4-Dihydroxymandelaldehyde + NADH + H+ <=> 3,4-Dihydroxyphenylethyleneglycol + NAD in the cytosol. 3,4-Dihydroxyphenylglycolaldehyde Reductase (EC 1.1.1.1), encoded by std:SPPN_10495 or sag:SAG0428 or sag:SAG0053 or san:gbs0054.
- 2 p-hydroxyphenylpyruvate + O2 => 2 4-Hydroxyphenylacetate + 2 CO2 in the cytosol. 4-Hydroxyphenylpyruvate:oxygen oxidoreductase (decarboxylating) (EC 1.2.3.13), no gene assigned.
Subsystem: Tyrosine metabolism

- Retinol + NAD <=> Retinal + NADH + H+ in the cytosol. Retinol Dehydrogenase (EC 1.1.1.1, 1.1.1.105), encoded by std:SPPN_10495 or sag:SAG0428 or anp:FK178_02555 or san:gbs0054.
Subsystem: Retinol metabolism

- Ribose <=> beta-D-Ribofuranose in the cytosol. D-Ribose Pyranase (EC 5.-.-.-, 5.4.99.-, 5.4.99.62), encoded by san:gbs0116.
Subsystem: ribose phosphorylation

- Q + Succinate <=> Fumarate + QH2 in the cytosol. Complex_II (EC 1.3.5.1), encoded by lpd:AYR62_15150 or ebg:FAI37_14955.
Subsystem: Citrate cycle (TCA cycle)

- Indole-3-acetamide + H2O => Indoleacetate + NH3 in the cytosol. Indole Acetamide Hydrolase (EC 3.5.1.4), encoded by san:gbs1540 or san:gbs1660 or lagg:B0E33_10030.
- 2 3-Hydroxyanthranilate + 4 O2 => 2 O2- + Cinnavalininate + 2 H2O2 + 2 H+ in the cytosol. Hydorogen-peroxide:hydrogen-peroxide oxidoreductase (EC 1.11.1.21, 1.11.1.6), encoded by rsa:RSal33209_0845.
Subsystem: Tryptophan metabolism

- 3-Hydroxy-5-methylhex-4-enoyl-CoA + NAD <=> 5-Methyl-3-oxo-4-hexenoyl-CoA + NADH + H+ in the cytosol. 3-hydroxy-5-methylhex-4-enoyl-CoA:NAD+ oxidoreductase (EC 1.1.1.35), encoded by san:gbs1717.
Subsystem: Geraniol degradation

- Glu-tRNA(Gln) + H2O + ATP + L-Glutamine <=> Gln-tRNA(Gln) + ADP + Phosphate + L-Glutamate + H+ in the cytosol. Glu-Trna(Gln):L-Glutamine Amido-Ligase(Adp-Forming) (EC 6.3.5.7), encoded by san:gbs1712 or san:gbs1711 or san:gbs1713.
- Asn-tRNA(Asn) + ADP + Phosphate + L-Glutamate + 2 H+ <=> Asp-tRNA(Asn) + H2O + ATP + L-Glutamine in the cytosol. Asp-tRNA(Asn):L-glutamine amido-ligase (ADP-forming) (EC 6.3.5.6), encoded by san:gbs1712 or san:gbs1711 or san:gbs1713.
Subsystem: Aminoacyl-tRNA biosynthesis

- 3-Hydroxypropanoyl-CoA <=> Acrylyl-CoA + H2O in the cytosol. 3-Hydroxypropionyl-CoA hydro-lyase (EC 4.2.1.116, 4.2.1.17), encoded by dex:HWD60_13890.
Subsystem: beta-Alanine metabolism

- 3-Hydroxybutanoyl-CoA <=> H2O + Crotonyl-CoA in the cytosol. Atech2 (EC 4.2.1.119, 4.2.1.17, 4.2.1.55), encoded by dex:HWD60_13890.
Subsystem: unsaturated, even numbered fatty acid beta-oxidation

- (R)-Lipoic acid + ATP => PPi + Lipoyl-AMP in the cytosol. ATP:lipoate adenylyltransferase (EC 2.7.7.63), encoded by pbor:BSF38_04413 or sag:SAG0882 or san:gbs1090.
- Lipoyl-AMP + Apoprotein <=> Protein N6-(lipoyl)lysine + AMP + 2 H+ in the cytosol. rxn07585 (EC 2.7.7.63), encoded by pbor:BSF38_04413 or sag:SAG0882 or san:gbs1090.
Subsystem: Lipoic acid metabolism

- Demethylphosphinothricin + Acetyl-CoA <=> N-Adpt + CoA + H+ in the cytosol. acetyl-CoA:demethylphosphinothricin N-acetyltransferase (EC 2.3.1.-, 2.3.1.183), encoded by ag:CAA35093.
Subsystem: Phosphonate and phosphinate metabolism

- Molybdate + 5'-O-{[({[(5aR,8R,9aR)-2-amino-4-oxo-6-sulfanyl-7-sulfido-3,5,5a,8,9a,10-hexahydro-4H-pyrano[3,2-g]pteridin-8-yl]methoxy}phosphinato)oxy]phosphinato}adenosine + H+ <=> Mo-molybdopterin + H2O + AMP in the cytosol. Adenylyl-Molybdopterin:Molybdate Molybdate Transferase (Amp-Forming) (EC 2.10.1.1), encoded by iva:Isova_2221 or aai:AARI_04680.
Subsystem: molybdenum cofactor biosynthesis

- NAD + CoA + Pyruvate <=> NADH + CO2 + Acetyl-CoA in the cytosol. Pyruvate Dehydrogenase (EC 1.2.1.-, 1.2.1.M10, 1.2.4.1), encoded by sag:SAG0881 or sag:SAG0879 or ckn:Calkro_1927 or san:gbs0897 or sag:SAG0878.
Subsystem: pyruvate fermentation to acetate and lactate I

- NAD + CoA + 2-Oxoglutarate <=> Succinyl-CoA + NADH + CO2 in the cytosol. 2-Oxoglutarate dehydrogenase complex (EC 1.2.1.M9, 1.2.4.2, 1.8.1.4), encoded by sag:SAG0881 or ckn:Calkro_1927.
Subsystem: superpathway of cytosolic glycolysis (plants), pyruvate dehydrogenase and TCA cycle

- L-histidinol-phosphate + H2O => L-Histidinol + Phosphate in the cytosol. HISTIDPHOS-RXN (EC 3.1.3.15), encoded by san:gbs1289.
- phosphoribulosylformimino-AICAR-phosphate + L-Glutamine => D-erythro-imidazol-glycerol-phosphate + AICAR + L-Glutamate + H+ in the cytosol. GLUTAMIDOTRANS-RXN (EC 2.4.2.-, 4.1.3.-, 4.3.2.10), encoded by rsy:RSUY_05230.
Subsystem: Histidine metabolism

- Estrone 3-sulfate + H2O => Estrone + Sulfate + H+ in the cytosol. Estrone 3-sulfate sulfohydrolase (EC 3.1.6.1, 3.1.6.2), encoded by vir:X953_15095.
Subsystem: Steroid hormone biosynthesis

- Aminofructose 6-phosphate + ribose-5-phosphate <=> Iminoerythrose 4-phosphate + Sedoheptulose7-phosphate in the cytosol. 1-deoxy-1-imino-D-erythrose 4-phosphate synthase (EC 2.2.1.1), encoded by san:gbs0268 or san:gbs0194 or apv:Apar_0129 or san:gbs0195.
Subsystem: Biosynthesis of ansamycins

- Luteolin 7-O-[beta-D-glucuronosyl-(1->2)-beta-D-glucuronide]-4'-O-beta-D- glucuronide + H2O <=> Luteolin 7-O-beta-D-diglucuronide + beta-D-Glucuronic acid in the cytosol. beta-D-glucuronoside glucuronosohydrolase (EC 3.2.1.31), encoded by san:gbs0671.
Subsystem: Flavone and flavonol biosynthesis

- NH3 + Toxopyrimidine => (4-amino-2-methylpyrimidin-5-yl)methanaminium + H2O + H+ in the cytosol. 4-amino-5-aminomethyl-2-methylpyrimidine aminohydrolase (EC 3.5.99.2), encoded by san:gbs0857.
Subsystem: base-degraded thiamine salvage

- FMNH2 + NAD <=> NADH + FMN + H+ in the cytosol. FMNH2:NAD+ oxidoreductase (EC 1.5.1.-, 1.5.1.29, 1.5.1.39), encoded by lpw:LpgJCM5343_16810.
Subsystem: Butirosin and neomycin biosynthesis

- CTP + KDO => CMP-KDO + PPi + H+ in the cytosol. CTP:3-deoxy-D-manno-octulosonate cytidylyltransferase (EC 2.7.7.38), encoded by lyj:FKV23_08795.
- UDP-2,3-bis(3-hydroxytetradecanoyl)glucosamine + Lipid X <=> Lipid A disaccharide + UDP in the cytosol. Udp-2,3-Bis(3-Hydroxytetradecanoyl)Glucosamine:2,3-Bis-(3-Hydroxytetradecanoyl)-Alpha-D-Glucosaminyl-1-Phosphate 2,3-Bis(3-Hydroxytetradecanoyl)-Glucosaminyltransferase (EC 2.4.1.182), encoded by bacc:BRDCF_p905.
Subsystem: Lipopolysaccharide biosynthesis

- O-Acetyl-L-serine + Selenide <=> Selenocysteine + Acetate in the cytosol. O3-Acetyl-L-serine acetate-lyase (adding hydrogen sulfide) (EC 2.5.1.47), encoded by sag:SAG0334.
Subsystem: superpathway of seleno-compound metabolism

- 5-Hydroxyferuloyl-CoA + S-Adenosyl-L-methionine <=> Sinapoyl-CoA + S-Adenosyl-homocysteine + H+ in the cytosol. S-Adenosyl-L-Methionine:Caffeoyl-Coa 3-O-Methyltransferase (EC 2.1.1.104), encoded by bsto:C0V70_03435.
- beta-D-Glucosyl-2-coumarinate + H2O <=> 2-Coumarinate + beta-D-Glucose in the cytosol. Beta-D-Glucosyl-2-Coumarinate Glucohydrolase (EC 3.2.1.21), encoded by now:GBF35_11770.
Subsystem: Phenylpropanoid biosynthesis

- ATP + Acetate <=> ADP + Acetylphosphate in the cytosol. Acetate Kinase (Ec:2.7.2.1) (EC 2.7.2.15), encoded by san:ackA or achr:C2U31_11105.
- Phosphate + Acetyl-CoA <=> CoA + Acetylphosphate in the cytosol. Acetyl-Coa:Phosphate Acetyltransferase (EC 2.3.1.8), encoded by san:pta.
Subsystem: Taurine and hypotaurine metabolism

- D-Ribulose5-phosphate <=> D-Arabinose5-phosphate in the cytosol. D-Arabinose-5-Phosphate Aldose-Ketose-Isomerase (EC 5.3.1.13), encoded by tid:Thein_1279.
Subsystem: superpathway of (Kdo)2-lipid A biosynthesis

- GM2 + H2O <=> GM3 + N-Acetyl-beta-D-galactosamine in the cytosol. N-Acetyl-D-galactosaminyl-(N-acetylneuraminyl)-D-galactosyl-D- glucosylceramide N-acetylhexosaminohydrolase (EC 3.2.1.52), encoded by sgo:SGO_0405 or fbe:FF125_09250.
Subsystem: Glycosphingolipid biosynthesis - ganglio series

- Cephalosporin C + H2O <=> Deacetylcephalosporin C + Acetate + H+ in the cytosol. Cephalosporin-C acetylhdrolase (EC 3.1.1.41), encoded by san:gbs0040.
Subsystem: Penicillin and cephalosporin biosynthesis

- 5-Oxopentanoate + H2O + NAD <=> Glutarate + NADH + 2 H+ in the cytosol. glutarate-semialdehyde:NAD+ oxidoreductase (EC 1.2.1.20), encoded by sag:SAG1124.
Subsystem: Lysine degradation

- 2-Oxepanone + H2O => 6-Hydroxyhexanoate + H+ in the cytosol. epsilon-Caprolactone lactonohydrolase (EC 3.1.1.-, 3.1.1.17), encoded by lmoi:VV02_16325 or seq:SZO_15360.
Subsystem: Caprolactam degradation

- H2O + (R)-Prunasin <=> Mandelonitrile + ALPHA-D-GLUCOSE in the cytosol. (R)-Prunasin beta-D-glucohydrolase (EC 3.2.1.118), encoded by now:GBF35_11770.
- (R)-Prunasin + ALPHA-D-GLUCOSE <=> (R)-Amygdalin + H2O in the cytosol. amygdalin beta-glucosidase (EC 3.2.1.117), encoded by now:GBF35_11770.
Subsystem: Cyanoamino acid metabolism

- H2O + Acetyl-CoA + Acetoacetyl-CoA => CoA + H+ + HMG-CoA in the cytosol. Hydroxymethylglutaryl Coa Synthase, Mitochondrial (EC 2.3.3.10, 4.1.3.5), encoded by sgc:A964_1230.
Subsystem: Synthesis and degradation of ketone bodies

- UDP-N-acetylglucosamine + Undecaprenylphosphate <=> Undecaprenyl diphospho N-acetyl-glucosamine + UMP in the cytosol. Udp-N-Acetyl-D-Glucosamine:Undecaprenyl-Phosphate N-Acetyl-D-Glucosamine Phosphotransferase (EC 2.7.8.33), encoded by san:gbs0136.
Subsystem: enterobacterial common antigen biosynthesis

- Dolichyl phosphate + H+ + GDP-mannose <=> Dolichyl phosphate D-mannose + GDP in the cytosol. GDPmannose:dolichyl-phosphate O-beta-D-mannosyltransferase (EC 2.4.1.83), encoded by mag:amb1082 or tcu:Tcur_2350.
Subsystem: N-Glycan biosynthesis

- H2O + Trehalose 6-phosphate <=> beta-D-Glucose + beta-D-Glucose 6-phosphate in the cytosol. R06113 (EC 3.2.1.122, 3.2.1.93), encoded by san:gbs0190.
Subsystem: trehalose degradation I (low osmolarity)

- H+ + H2CO3 <=> H2O + CO2 in the cytosol. Carbonic acid hydro-lyase (EC 4.2.1.1), encoded by san:gbs0110.
Subsystem: cyanate degradation

- 4-Hydroxyphenylacetate + H2O <=> Acetate + Quinol in the cytosol. aryl-ester hydrolase (EC 3.1.1.-, 3.1.1.2), no gene assigned.
Subsystem: Bisphenol degradation

- Isobutyryl-CoA + 9 NADPH + 8 H+ + 2 Malonyl-acyl-carrierprotein- <=> (E)-8-methyl-6-nonenoate + 5 H2O + 9 NADP + CoA + 2 ACP in the cytosol. rxn41088_c, no gene assigned.
- 3 H2O + H+ + Isobutyryl-CoA + 2 Malonyl-acyl-carrierprotein- <=> 4 O2 + CoA + 2 ACP + (E)-8-methyl-6-nonenoate in the cytosol. RXN-8926, no gene assigned.
Subsystem: capsaicin biosynthesis

- Nitrite [extracellular] + Nitrate [extracellular] <=> Nitrite [cytosol] + Nitrate [cytosol]. Trans-Rxn0-239.Cp, no gene assigned.
Subsystem: nitrate reduction I (denitrification)

- Allysine + H2O + NAD(P)+ <=> 2 H+ + L-2-Aminoadipate + NADH-P-OR-NOP in the cytosol. L-Alpha-Aminoadipate Delta-Semialdehyde:Nad+ Oxidoreductase (EC 1.2.1.31), no gene assigned.
Subsystem: L-lysine degradation XI (mammalian)

- 6 Oxidized-ferredoxins + 3 H2O + H2S <=> 6 Reduced-ferredoxins + 6 H+ + Sulfite in the cytosol. SULFITE-REDUCTASE-FERREDOXIN-RXN (EC 1.8.7.1), no gene assigned.
Subsystem: assimilatory sulfate reduction II

- 4 H+ + Nitrite + 3 NADH-P-OR-NOP <=> 2 H2O + NH3 + 3 NAD(P)+ in the cytosol. Nitrite reductase (NAD(P)H) (EC 1.7.1.4), no gene assigned.
Subsystem: nitrate reduction V (assimilatory)

- L-Phenylalanine => NH3 + (E)-Cinnamate in the cytosol. Phenylalanine Ammonia-Lyase (EC 4.3.1.24, 4.3.1.25, 4.3.1.5), no gene assigned.
Subsystem: suberin monomers biosynthesis

- H2O + NAD + 2-Hydroxymuconic semialdehyde <=> (2Z,4E)-2-hydroxyhexa-2,4-dienedioate + NADH + 2 H+ in the cytosol. rxn40789_c (EC 1.2.1.85), no gene assigned.
Subsystem: toluene degradation IV (aerobic) (via catechol)

- H2O + NAD + L-Lysine <=> Allysine + NADH + NH3 + H+ in the cytosol. L-Lysine:NAD+ 6-oxidoreductase (deaminating) (EC 1.4.1.18), no gene assigned.
Subsystem: Tropane, piperidine and pyridine alkaloid biosynthesis

- Pyruvate + L-Aspartate4-semialdehyde => Dihydrodipicolinate + 2 H2O + H+ in the cytosol. L-Aspartate-4-Semialdehyde Hydro-Lyase (Adding Pyruvate And Cyclizing) (EC 4.2.1.52), no gene assigned.
Subsystem: L-lysine biosynthesis I

- Isopentenyldiphosphate + Farnesyldiphosphate => trans,trans,cis-Geranylgeranyl diphosphate + PPi + H+ in the cytosol. Farnesyl Diphosphate:Isopentenyl Diphosphate Farnesyl Cistransferase (EC 2.5.1.-), no gene assigned.
Subsystem: rubber biosynthesis

- p-Aminophenol + H2O + H+ <=> NH3 + Quinol in the cytosol. benzene-1,4-diol synthase (EC 3.5.4.-), no gene assigned.
Subsystem: 4-aminophenol degradation

- 3 H+ + H2S + L-Aspartate4-semialdehyde + 2 Reduced-ferredoxins <=> H2O + Homocysteine + 2 Oxidized-ferredoxins in the cytosol. rxn41427_c (EC 2.8.1.m), no gene assigned.
Subsystem: L-methionine biosynthesis IV (archaea)

- 2 Fe2+ [extracellular] <=> 2 Fe2+ [cytosol]. RXN-9458.ce, no gene assigned.
Subsystem: iron reduction and absorption

- (2Z,4E)-2-hydroxyhexa-2,4-dienedioate <=> (3E)-2-oxohex-3-enedioate in the cytosol. RXN-13120, no gene assigned.
Subsystem: orthanilate degradation

- Undecaprenyl diphospho N-acetyl-glucosamine + UDP-N-acetyl-D-mannosamine <=> N-Acetyl-beta-D-mannosaminyl-1,4-N-acetyl-D- glucosaminyldiphosphoundecaprenol + UDP in the cytosol. Udp-N-Acetyl-D-Mannosamine:N-Acetyl-Beta-D-Glucosaminyldiphosphoundecaprenol Beta-1,4-N-Acetylmannosaminyltransferase (EC 2.4.1.187), no gene assigned.
Subsystem: poly(ribitol phosphate) wall teichoic acid biosynthesis I (B. subtilis)

- NAD + 2-Oxoadipate <=> NADH + H+ + (3E)-2-oxohex-3-enedioate in the cytosol. rxn44063_c, no gene assigned.
Subsystem: 2-amino-3-carboxymuconate semialdehyde degradation to glutaryl-CoA

- NAD + 2 H2 + 2 Oxidized-ferredoxins <=> NADH + 3 H+ + 2 Reduced-ferredoxins in the cytosol. bifurcating [FeFe] hydrogenase (EC 1.12.1.4), no gene assigned.
Subsystem: hydrogen production I

- D-Glucose [extracellular] + H+ [extracellular] <=> D-Glucose [cytosol] + H+ [cytosol]. D-glucose transport in via proton symport, no gene assigned.
Subsystem: 1,3-propanediol biosynthesis (engineered)

- 2 NO <=> O2 + N2 in the cytosol. R09996, no gene assigned.
Subsystem: nitrite-dependent anaerobic methane oxidation